ECOR32_model (tsuruubi/ECORMA): Citric Acid Cycle
Organism: an organism or community that the file does not name
14 reactions and 25 genes.
The model file names no subsystems; reactions are grouped by the subsystem or pathway that their identifiers have in BiGG, VMH, KEGG or MetaCyc, so a group may be only a fragment of its pathway.

reaction | equation | compartment | EC | gene rule | PMID
FRD3: Fumarate reductase | 2-Demethylmenaquinol 8 + Fumarate → 2-Demethylmenaquinone 8 + Succinate | cytosol | 1.3.99.1 | (ECOR32_cds_3913 and ECOR32_cds_3915 and ECOR32_cds_3916) or (ECOR32_cds_3913 and ECOR32_cds_3914 and ECOR32_cds_3915 and ECOR32_cds_3916) | -
SUCOAS: Succinyl-CoA synthetase (ADP-forming) | ATP + Coenzyme A + Succinate ⇌ ADP + Phosphate + Succinyl-CoA | cytosol | 6.2.1.5 | ECOR32_cds_1408 or (ECOR32_cds_4109 and ECOR32_cds_4110) | -
FUM: Fumarase | Fumarate + H2O ⇌ L-Malate | cytosol | 4.2.1.2 | ECOR32_cds_1669 or ECOR32_cds_1670 or ECOR32_cds_2616 | -
MDH: Malate dehydrogenase | L-Malate + Nicotinamide adenine dinucleotide ⇌ H+ + Nicotinamide adenine dinucleotide - reduced + Oxaloacetate | cytosol | 1.1.1.299, 1.1.1.37 | ECOR32_cds_0898 or ECOR32_cds_3152 | -
CS: Citrate synthase | Acetyl-CoA + H2O + Oxaloacetate → Citrate + Coenzyme A + H+ | cytosol | 2.3.3.1, 2.3.3.16, 2.3.3.3 | ECOR32_cds_4119 | -
ACONT: Aconitate hydratase | Citrate ⇌ Isocitrate | cytosol | 4.2.1.3 | ECOR32_cds_3596 | -
ACONTb: Aconitase (half-reaction B, Isocitrate hydro-lyase) | Cis-Aconitate + H2O ⇌ Isocitrate | cytosol | 4.2.1.3 | ECOR32_cds_0237 or ECOR32_cds_3108 or ECOR32_cds_3596 | -
ICDHyr: Isocitrate dehydrogenase (NADP) | Isocitrate + Nicotinamide adenine dinucleotide phosphate ⇌ 2-Oxoglutarate + CO2 + Nicotinamide adenine dinucleotide phosphate - reduced | cytosol | 1.1.1.42 | ECOR32_cds_0110 | -
AKGDH: 2-Oxogluterate dehydrogenase | 2-Oxoglutarate + Coenzyme A + Nicotinamide adenine dinucleotide → CO2 + Nicotinamide adenine dinucleotide - reduced + Succinyl-CoA | cytosol | 1.2.1.52, 1.2.4.2, 1.8.1.4, 2.3.1.61 | ECOR32_cds_3105 or (ECOR32_cds_3105 and ECOR32_cds_4111 and ECOR32_cds_4112) | -
ACONTa: Aconitase (half-reaction A, Citrate hydro-lyase) | Citrate ⇌ Cis-Aconitate + H2O | cytosol | 4.2.1.3 | ECOR32_cds_0237 or ECOR32_cds_3108 or ECOR32_cds_3596 | -
CITL: Citrate lyase | Citrate → Acetate + Oxaloacetate | cytosol | 4.1.3.6 | ECOR32_cds_2934 or (ECOR32_cds_2933 and ECOR32_cds_2934 and ECOR32_cds_2935) or (ECOR32_cds_2933 and ECOR32_cds_2934 and ECOR32_cds_2935 and ECOR32_cds_2936) | -
MDH2: Malate dehydrogenase (ubiquinone 8 as acceptor) | L-Malate + Ubiquinone-8 → Oxaloacetate + Ubiquinol-8 | cytosol | - | ECOR32_cds_0476 | -
MDH3: Malate dehydrogenase (menaquinone 8 as acceptor) | L-Malate + Menaquinone 8 → Menaquinol 8 + Oxaloacetate | cytosol | - | ECOR32_cds_0476 | -
FRD2: Fumarate reductase | Fumarate + Menaquinol 8 → Menaquinone 8 + Succinate | cytosol | - | (ECOR32_cds_3913 and ECOR32_cds_3915 and ECOR32_cds_3916) or (ECOR32_cds_3913 and ECOR32_cds_3914 and ECOR32_cds_3915 and ECOR32_cds_3916) | -